# Microbial metabolism in diverse environments - Umezawaea sp. Da 62-37 (part 1 of 3)
KEGG pathway ume01120
Organism: Umezawaea sp. Da 62-37 (Prokaryotes > Bacteria > Actinomycetota > Umezawaea)
Genes are placed on KEGG's reference pathway by orthology. The organism may not use every step.
Class: Pathway map

## Pentose phosphate pathway (Pentose phosphate cycle) (module M00004, complete in this genome)
(1) beta-D-Glucose 6-phosphate <=> D-Glucono-1,5-lactone 6-phosphate. beta-D-Glucose 6-phosphate + NADP+ <=> D-Glucono-1,5-lactone 6-phosphate + NADPH + H+ (R02736, EC 1.1.1.363, 1.1.1.49). Catalysed by glucose-6-phosphate 1-dehydrogenase: zwf (RM788_39745). Alternatively: beta-D-Glucose 6-phosphate + NAD+ <=> D-Glucono-1,5-lactone 6-phosphate + NADH + H+ (R10907, EC 1.1.1.363). Catalysed by glucose-6-phosphate 1-dehydrogenase: zwf.
(2) D-Glucono-1,5-lactone 6-phosphate <=> 6-Phospho-D-gluconate. D-Glucono-1,5-lactone 6-phosphate + H2O <=> 6-Phospho-D-gluconate (R02035, EC 3.1.1.31). Catalysed by 6-phosphogluconolactonase: pgl (RM788_39735); 6-phosphogluconolactonase: RM788_37420.
(3) 6-Phospho-D-gluconate <=> D-Ribulose 5-phosphate. 6-Phospho-D-gluconate + NADP+ <=> D-Ribulose 5-phosphate + CO2 + NADPH + H+ (R01528, EC 1.1.1.44). Catalysed by 6-phosphogluconate dehydrogenase: gndA (RM788_15430), gnd (RM788_25145). Alternatively: 6-Phospho-D-gluconate + NAD+ <=> D-Ribulose 5-phosphate + CO2 + NADH + H+ (R10221, EC 1.1.1.343). Catalysed by 6-phosphogluconate dehydrogenase: gndA, gnd.
(4) D-Ribulose 5-phosphate <=> D-Xylulose 5-phosphate (R01529, EC 5.1.3.1). Catalysed by ribulose-phosphate 3-epimerase: rpe (RM788_39575).
(5) From the product of step 3: D-Ribulose 5-phosphate <=> D-Ribose 5-phosphate. D-Ribose 5-phosphate <=> D-Ribulose 5-phosphate (R01056, EC 5.3.1.6). Catalysed by ribose 5-phosphate isomerase B: RM788_34250.
(6) D-Ribose 5-phosphate + D-Xylulose 5-phosphate <=> Sedoheptulose 7-phosphate + D-Glyceraldehyde 3-phosphate. Sedoheptulose 7-phosphate + D-Glyceraldehyde 3-phosphate <=> D-Ribose 5-phosphate + D-Xylulose 5-phosphate (R01641, EC 2.2.1.1). Catalysed by transketolase: RM788_15620, tkt (RM788_39760).
(7) Sedoheptulose 7-phosphate + D-Glyceraldehyde 3-phosphate <=> D-Erythrose 4-phosphate + D-Fructose 6-phosphate (R08575, EC 2.2.1.2). Catalysed by transaldolase: tal (RM788_39755).
(8) D-Erythrose 4-phosphate + D-Xylulose 5-phosphate <=> D-Fructose 6-phosphate + D-Glyceraldehyde 3-phosphate. D-Fructose 6-phosphate + D-Glyceraldehyde 3-phosphate <=> D-Erythrose 4-phosphate + D-Xylulose 5-phosphate (R01067, EC 2.2.1.1). Catalysed by transketolase: RM788_15620, tkt.
(9) D-Fructose 6-phosphate <=> alpha-D-Glucose 6-phosphate. alpha-D-Glucose 6-phosphate <=> D-Fructose 6-phosphate (R13199, EC 5.3.1.9). Catalysed by glucose-6-phosphate isomerase: RM788_39750.
(10) alpha-D-Glucose 6-phosphate <=> beta-D-Glucose 6-phosphate (R02739, EC 5.3.1.9). Catalysed by glucose-6-phosphate isomerase: RM788_39750.

## Entner-Doudoroff pathway, glucose-6P => glyceraldehyde-3P + pyruvate (module M00008, complete in this genome)
(1) beta-D-Glucose 6-phosphate <=> D-Glucono-1,5-lactone 6-phosphate. Reaction R02736 (zwf), as in step 1 of module M00004.
(2) D-Glucono-1,5-lactone 6-phosphate <=> 6-Phospho-D-gluconate. Reaction R02035 (pgl, RM788_37420), as in step 2 of module M00004.
(3) 6-Phospho-D-gluconate <=> 2-Dehydro-3-deoxy-6-phospho-D-gluconate. 6-Phospho-D-gluconate <=> 2-Dehydro-3-deoxy-6-phospho-D-gluconate + H2O (R02036, EC 4.2.1.12). Catalysed by phosphogluconate dehydratase: edd (RM788_36275).
(4) 2-Dehydro-3-deoxy-6-phospho-D-gluconate <=> D-Glyceraldehyde 3-phosphate + Pyruvate (R05605, EC 4.1.2.14). Catalysed by 2-dehydro-3-deoxyphosphogluconate aldolase / (4S)-4-hydroxy-2-oxoglutarate aldolase: RM788_19705, eda (RM788_36260).

## Assimilatory sulfate reduction, sulfate => H2S (module M00176, complete in this genome)
(1) Sulfate <=> Adenylyl sulfate. ATP + Sulfate <=> Diphosphate + Adenylyl sulfate (R00529, EC 2.7.7.4). Catalysed by sulfate adenylyltransferase subunit 1: RM788_34935; sulfate adenylyltransferase subunit 2: cysD (RM788_34940).
(2) Adenylyl sulfate <=> 3'-Phosphoadenylyl sulfate. ATP + Adenylyl sulfate <=> ADP + 3'-Phosphoadenylyl sulfate (R00509, EC 2.7.1.25). Catalysed by adenylylsulfate kinase: cysC (RM788_43755).
(3) 3'-Phosphoadenylyl sulfate <=> Sulfite. Thioredoxin + 3'-Phosphoadenylyl sulfate <=> Thioredoxin disulfide + Sulfite + Adenosine 3',5'-bisphosphate (R02021, EC 1.8.4.8). Catalysed by phosphoadenosine phosphosulfate reductase: RM788_34945.
(4) Sulfite <=> Hydrogen sulfide. Hydrogen sulfide + 6 Oxidized ferredoxin + 3 H2O <=> Sulfite + 6 Reduced ferredoxin + 6 H+ (R00859, EC 1.8.7.1). Catalysed by sulfite reductase (ferredoxin): RM788_34955.

## Reductive citrate cycle (Arnon-Buchanan cycle) (module M00173, partly present)
(1) Acetyl-CoA <=> Pyruvate. 2 Reduced ferredoxin + Acetyl-CoA + CO2 + 2 H+ <=> 2 Oxidized ferredoxin + Pyruvate + CoA (R01196, EC 1.2.7.11). Catalysed by 2-oxoglutarate/2-oxoacid ferredoxin oxidoreductase subunit alpha: RM788_22670; 2-oxoglutarate/2-oxoacid ferredoxin oxidoreductase subunit beta: RM788_22675.
(2) Pyruvate <=> Phosphoenolpyruvate. ATP + Pyruvate + H2O <=> AMP + Phosphoenolpyruvate + Orthophosphate (R00199, EC 2.7.9.2). Catalysed by pyruvate, water dikinase: RM788_41510.
(3) Phosphoenolpyruvate <=> Oxaloacetate. Reaction R00345. No gene is listed for this step.
  Alternative to steps 2-3: Pyruvate <=> Oxaloacetate. ATP + Pyruvate + HCO3- <=> ADP + Orthophosphate + Oxaloacetate (R00344, EC 6.4.1.1). Catalysed by pyruvate carboxylase: RM788_17115.
(4) Oxaloacetate <=> (S)-Malate. (S)-Malate + NAD+ <=> Oxaloacetate + NADH + H+ (R00342, EC 1.1.1.37). Catalysed by malate dehydrogenase: RM788_21490.
(5) (S)-Malate <=> Fumarate. (S)-Malate <=> Fumarate + H2O (R01082, EC 4.2.1.2). Catalysed by fumarate hydratase, class I: RM788_36650; fumarate hydratase, class II: RM788_29575.
(6) Fumarate <=> Succinate. Quinone + Succinate <=> Hydroquinone + Fumarate (R02164, EC 1.3.5.1). Catalysed by succinate dehydrogenase flavoprotein subunit: sdhA (RM788_21280), RM788_36290; succinate dehydrogenase iron-sulfur subunit: RM788_21285, RM788_36295; succinate dehydrogenase cytochrome b subunit: sdhC (RM788_21270); succinate dehydrogenase membrane anchor subunit: RM788_21275.
(7) Succinate <=> Succinyl-CoA. ATP + Succinate + CoA <=> ADP + Orthophosphate + Succinyl-CoA (R00405, EC 6.2.1.5). Catalysed by succinyl-CoA synthetase alpha subunit: sucD (RM788_21660); succinyl-CoA synthetase beta subunit: sucC (RM788_21665).
(8) Succinyl-CoA <=> 2-Oxoglutarate. 2 Reduced ferredoxin + Succinyl-CoA + CO2 + 2 H+ <=> 2 Oxidized ferredoxin + 2-Oxoglutarate + CoA (R01197, EC 1.2.7.11, 1.2.7.3). Catalysed by 2-oxoglutarate/2-oxoacid ferredoxin oxidoreductase subunit alpha: RM788_22670; 2-oxoglutarate/2-oxoacid ferredoxin oxidoreductase subunit beta: RM788_22675.
(9) 2-Oxoglutarate <=> Isocitrate. Isocitrate + NADP+ <=> 2-Oxoglutarate + CO2 + NADPH + H+ (R00267, EC 1.1.1.42). Catalysed by isocitrate dehydrogenase: RM788_21375.
(10) Isocitrate <=> cis-Aconitate. Isocitrate <=> cis-Aconitate + H2O (R01900, EC 4.2.1.3). Catalysed by aconitate hydratase: RM788_10760.
(11) cis-Aconitate <=> Citrate. Citrate <=> cis-Aconitate + H2O (R01325, EC 4.2.1.3). Catalysed by aconitate hydratase: RM788_10760.
(12) Citrate <=> (3S)-Citryl-CoA. Reaction R01322. No gene is listed for this step.
(13) (3S)-Citryl-CoA <=> Oxaloacetate + Acetyl-CoA. Reaction R00354. No gene is listed for this step.

## Reductive pentose phosphate cycle (Calvin cycle) (module M00165, partly present)
(1) CO2 + D-Ribulose 1,5-bisphosphate <=> 3-Phospho-D-glycerate. Reaction R00024. No gene is listed for this step.
(2) 3-Phospho-D-glycerate <=> 3-Phospho-D-glyceroyl phosphate. ATP + 3-Phospho-D-glycerate <=> ADP + 3-Phospho-D-glyceroyl phosphate (R01512, EC 2.7.2.3). Catalysed by phosphoglycerate kinase: RM788_39680.
(3) 3-Phospho-D-glyceroyl phosphate <=> D-Glyceraldehyde 3-phosphate. D-Glyceraldehyde 3-phosphate + Orthophosphate + NAD+ <=> 3-Phospho-D-glyceroyl phosphate + NADH + H+ (R01061, EC 1.2.1.12). Catalysed by glyceraldehyde 3-phosphate dehydrogenase (phosphorylating): gap (RM788_39675), gap (RM788_42575), gap (RM788_44565).
(4) D-Glyceraldehyde 3-phosphate <=> Glycerone phosphate (R01015, EC 5.3.1.1). Catalysed by triosephosphate isomerase (TIM): tpiA (RM788_39685).
(5) D-Glyceraldehyde 3-phosphate + Glycerone phosphate <=> D-Fructose 1,6-bisphosphate. D-Fructose 1,6-bisphosphate <=> Glycerone phosphate + D-Glyceraldehyde 3-phosphate (R01068, EC 4.1.2.13). Catalysed by fructose-bisphosphate aldolase, class II: RM788_08360, fbaA (RM788_24120).
(6) D-Fructose 1,6-bisphosphate <=> D-Fructose 6-phosphate. D-Fructose 1,6-bisphosphate + H2O <=> D-Fructose 6-phosphate + Orthophosphate (R00762, EC 3.1.3.11). Catalysed by fructose-1,6-bisphosphatase II: glpX (RM788_29610).
(7) D-Fructose 6-phosphate + D-Glyceraldehyde 3-phosphate <=> D-Erythrose 4-phosphate + D-Xylulose 5-phosphate. Reaction R01067 (RM788_15620, tkt), as in step 8 of module M00004.
(8) D-Erythrose 4-phosphate + Glycerone phosphate <=> Sedoheptulose 1,7-bisphosphate. Sedoheptulose 1,7-bisphosphate <=> Glycerone phosphate + D-Erythrose 4-phosphate (R01829, EC 4.1.2.13). Catalysed by fructose-bisphosphate aldolase, class II: RM788_08360, fbaA.
(9) From the product of step 7: D-Erythrose 4-phosphate + D-Fructose 6-phosphate <=> Sedoheptulose 7-phosphate + D-Glyceraldehyde 3-phosphate. Reaction R08575 (tal), as in step 7 of module M00004.
(10) From the product of step 8: Sedoheptulose 1,7-bisphosphate <=> Sedoheptulose 7-phosphate. Reaction R01845. No gene is listed for this step.
(11) Sedoheptulose 7-phosphate + D-Glyceraldehyde 3-phosphate <=> D-Ribose 5-phosphate + D-Xylulose 5-phosphate. Reaction R01641 (RM788_15620, tkt), as in step 6 of module M00004.
(12) D-Ribose 5-phosphate <=> D-Ribulose 5-phosphate. Reaction R01056 (RM788_34250), as in step 5 of module M00004.
(13) From the product of step 11: D-Xylulose 5-phosphate <=> D-Ribulose 5-phosphate. Reaction R01529 (rpe), as in step 4 of module M00004.
(14) D-Ribulose 5-phosphate <=> D-Ribulose 1,5-bisphosphate. Reaction R01523. No gene is listed for this step.

## Phenylacetate degradation, phenylaxetate => acetyl-CoA/succinyl-CoA (module M00878, partly present)
(1) Phenylacetic acid <=> Phenylacetyl-CoA. ATP + Phenylacetic acid + CoA <=> AMP + Diphosphate + Phenylacetyl-CoA (R02539, EC 6.2.1.30). Catalysed by phenylacetate-CoA ligase: paaK (RM788_11535).
(2) Phenylacetyl-CoA <=> 2-(1,2-Epoxy-1,2-dihydrophenyl)acetyl-CoA. Phenylacetyl-CoA + Oxygen + NADPH + H+ <=> 2-(1,2-Epoxy-1,2-dihydrophenyl)acetyl-CoA + H2O + NADP+ (R09838, EC 1.14.13.149). Catalysed by ring-1,2-phenylacetyl-CoA epoxidase subunit PaaA: paaA (RM788_05865), paaA (RM788_22820); ring-1,2-phenylacetyl-CoA epoxidase subunit PaaB: paaB (RM788_05860), paaB (RM788_22815); ring-1,2-phenylacetyl-CoA epoxidase subunit PaaC: paaC (RM788_05855), paaC (RM788_22810); ring-1,2-phenylacetyl-CoA epoxidase subunit PaaD: paaD (RM788_05850), paaD (RM788_22805); ring-1,2-phenylacetyl-CoA epoxidase subunit PaaE: RM788_05845, paaE (RM788_22800).
(3) 2-(1,2-Epoxy-1,2-dihydrophenyl)acetyl-CoA <=> 2-Oxepin-2(3H)-ylideneacetyl-CoA (R09837, EC 5.3.3.18). Catalysed by 2-(1,2-epoxy-1,2-dihydrophenyl)acetyl-CoA isomerase: RM788_09095, RM788_29945.
(4) 2-Oxepin-2(3H)-ylideneacetyl-CoA <=> 3-Oxo-5,6-dehydrosuberyl-CoA semialdehyde. 2-Oxepin-2(3H)-ylideneacetyl-CoA + H2O <=> 3-Oxo-5,6-dehydrosuberyl-CoA semialdehyde (R09836, EC 3.3.2.12). Catalysed by oxepin-CoA hydrolase / 3-oxo-5,6-dehydrosuberyl-CoA semialdehyde dehydrogenase: paaZ (RM788_38860).
(5) 3-Oxo-5,6-dehydrosuberyl-CoA semialdehyde <=> 3-Oxo-5,6-dehydrosuberyl-CoA. 3-Oxo-5,6-dehydrosuberyl-CoA semialdehyde + NADP+ + H2O <=> 3-Oxo-5,6-dehydrosuberyl-CoA + NADPH + H+ (R09820, EC 1.2.1.91). Catalysed by oxepin-CoA hydrolase / 3-oxo-5,6-dehydrosuberyl-CoA semialdehyde dehydrogenase: paaZ.
(6) 3-Oxo-5,6-dehydrosuberyl-CoA <=> 5-Carboxy-2-pentenoyl-CoA. 3-Oxo-5,6-dehydrosuberyl-CoA + CoA <=> 5-Carboxy-2-pentenoyl-CoA + Acetyl-CoA (R09839, EC 2.3.1.223). Catalysed by 2-(1,2-epoxy-1,2-dihydrophenyl)acetyl-CoA isomerase: RM788_09095, RM788_29945.
(7) 5-Carboxy-2-pentenoyl-CoA <=> (3S)-3-Hydroxyadipyl-CoA. 5-Carboxy-2-pentenoyl-CoA + H2O <=> (3S)-3-Hydroxyadipyl-CoA (R06942, EC 4.2.1.17). Catalysed by enoyl-CoA hydratase: RM788_08130, RM788_17755, RM788_22665, RM788_38980; 3-hydroxyacyl-CoA dehydrogenase / enoyl-CoA hydratase / 3-hydroxybutyryl-CoA epimerase: RM788_15300.
(8) (3S)-3-Hydroxyadipyl-CoA <=> 3-Oxoadipyl-CoA. (3S)-3-Hydroxyadipyl-CoA + NAD+ <=> 3-Oxoadipyl-CoA + NADH + H+ (R06941, EC 1.1.1.157, 1.1.1.35). Catalysed by 3-hydroxybutyryl-CoA dehydrogenase: RM788_11170, RM788_18010, RM788_28620, RM788_44930; 3-hydroxyacyl-CoA dehydrogenase / enoyl-CoA hydratase / 3-hydroxybutyryl-CoA epimerase: RM788_15300.
(9) 3-Oxoadipyl-CoA <=> Succinyl-CoA. Succinyl-CoA + Acetyl-CoA <=> CoA + 3-Oxoadipyl-CoA (R00829, EC 2.3.1.16). Catalysed by acetyl-CoA acyltransferase: RM788_37155.

## Lysine degradation, bacteria, L-lysine => glutarate => succinate/acetyl-CoA (module M00957, partly present)
(1) L-Lysine <=> 5-Aminopentanamide. L-Lysine + Oxygen <=> 5-Aminopentanamide + CO2 + H2O (R00449, EC 1.13.12.2). Catalysed by lysine 2-monooxygenase: RM788_38700.
(2) 5-Aminopentanamide <=> 5-Aminopentanoate. 5-Aminopentanamide + H2O <=> 5-Aminopentanoate + Ammonia (R02273, EC 3.5.1.30). Catalysed by 5-aminopentanamidase: RM788_38705.
(3) 5-Aminopentanoate <=> 5-Oxopentanoate. 5-Aminopentanoate + 2-Oxoglutarate <=> 5-Oxopentanoate + L-Glutamate (R02274, EC 2.6.1.48). Catalysed by 4-aminobutyrate aminotransferase / (S)-3-amino-2-methylpropionate transaminase / 5-aminovalerate transaminase: gabT (RM788_40225).
(4) 5-Oxopentanoate <=> Glutarate. 5-Oxopentanoate + NAD+ + H2O <=> Glutarate + NADH + H+ (R02401, EC 1.2.1.20). Catalysed by succinate-semialdehyde dehydrogenase / glutarate-semialdehyde dehydrogenase: RM788_01765, RM788_47245.
(5) Glutarate + 2-Oxoglutarate <=> (S)-2-Hydroxyglutarate + Succinate. Reaction R12216. No gene is listed for this step.
(6) (S)-2-Hydroxyglutarate <=> 2-Oxoglutarate. (S)-2-Hydroxyglutarate + Quinone <=> 2-Oxoglutarate + Hydroquinone (R12217, EC 1.1.5.13). Catalysed by (S)-2-hydroxyglutarate dehydrogenase: lhgO (RM788_25875).
(7) From the product of step 4: Glutarate <=> Glutaryl-CoA. Reaction R13035. No gene is listed for this step.
(8) Glutaryl-CoA <=> Crotonoyl-CoA. Glutaryl-CoA + Electron-transferring flavoprotein <=> Crotonoyl-CoA + Reduced electron-transferring flavoprotein + CO2 (R02488, EC 1.3.8.6). Catalysed by glutaryl-CoA dehydrogenase: RM788_15100.
(9) Crotonoyl-CoA <=> (S)-3-Hydroxybutanoyl-CoA. (S)-3-Hydroxybutanoyl-CoA <=> Crotonoyl-CoA + H2O (R03026, EC 4.2.1.17). Catalysed by enoyl-CoA hydratase: RM788_08130, RM788_17755, RM788_22665, RM788_38980; 3-hydroxyacyl-CoA dehydrogenase / enoyl-CoA hydratase / 3-hydroxybutyryl-CoA epimerase: RM788_15300.
(10) (S)-3-Hydroxybutanoyl-CoA <=> Acetoacetyl-CoA. (S)-3-Hydroxybutanoyl-CoA + NAD+ <=> Acetoacetyl-CoA + NADH + H+ (R01975, EC 1.1.1.35). Catalysed by 3-hydroxyacyl-CoA dehydrogenase / enoyl-CoA hydratase / 3-hydroxybutyryl-CoA epimerase: RM788_15300.
(11) Acetoacetyl-CoA <=> Acetyl-CoA. 2 Acetyl-CoA <=> CoA + Acetoacetyl-CoA (R00238, EC 2.3.1.16, 2.3.1.9). Catalysed by acetyl-CoA C-acetyltransferase: RM788_15295, RM788_17970, RM788_24440, RM788_29440, RM788_50445; acetyl-CoA acyltransferase: RM788_37155.

## Methylaspartate cycle (module M00740, partly present)
(1) Oxaloacetate + Acetyl-CoA <=> Citrate. Citrate + CoA <=> Acetyl-CoA + H2O + Oxaloacetate (R00351, EC 2.3.3.1). Catalysed by citrate synthase: RM788_28055, RM788_28175, RM788_48945.
(2) Citrate <=> cis-Aconitate. Reaction R01325 (RM788_10760), as in step 11 of module M00173.
(3) cis-Aconitate <=> Isocitrate. Reaction R01900 (RM788_10760), as in step 10 of module M00173.
(4) Isocitrate <=> Oxalosuccinate. Isocitrate + NADP+ <=> Oxalosuccinate + NADPH + H+ (R01899, EC 1.1.1.42). Catalysed by isocitrate dehydrogenase: RM788_21375.
(5) Oxalosuccinate <=> 2-Oxoglutarate. Oxalosuccinate <=> 2-Oxoglutarate + CO2 (R00268, EC 1.1.1.42). Catalysed by isocitrate dehydrogenase: RM788_21375.
(6) 2-Oxoglutarate <=> L-Glutamate. L-Glutamate + NADP+ + H2O <=> 2-Oxoglutarate + Ammonia + NADPH + H+ (R00248, EC 1.4.1.13, 1.4.1.3). Catalysed by glutamate dehydrogenase (NAD(P)+): RM788_15090; glutamate synthase (NADPH) large chain: gltB (RM788_10095), gltB (RM788_15475); glutamate synthase (NADPH) small chain: RM788_10100, RM788_15470.
(7) L-Glutamate <=> L-threo-3-Methylaspartate. L-threo-3-Methylaspartate <=> L-Glutamate (R00262, EC 5.4.99.1). Catalysed by methylaspartate mutase sigma subunit: RM788_38905, RM788_45775; methylaspartate mutase epsilon subunit: RM788_45780.
(8) L-threo-3-Methylaspartate <=> Mesaconate. Reaction R03696. No gene is listed for this step.
(9) Mesaconate <=> 2-Methylfumaryl-CoA. Reaction R10904. No gene is listed for this step.
(10) 2-Methylfumaryl-CoA <=> L-erythro-3-Methylmalyl-CoA. Reaction R05076. No gene is listed for this step.
(11) L-erythro-3-Methylmalyl-CoA <=> Glyoxylate. Reaction R00934. No gene is listed for this step.
(12) Glyoxylate + Acetyl-CoA <=> L-Malyl-CoA. Reaction R00473. No gene is listed for this step.
(13) L-Malyl-CoA <=> (S)-Malate. Reaction R10612. No gene is listed for this step.
(14) (S)-Malate <=> Oxaloacetate. Reaction R00342 (RM788_21490), as in step 4 of module M00173.

## F420 biosynthesis, archaea (module M00378, partly present)
(1) 5-Amino-6-(1-D-ribitylamino)uracil <=> 5-Amino-5-(4-hydroxybenzyl)-6-(D-ribitylimino)-5,6-dihydrouracil. 5-Amino-6-(1-D-ribitylamino)uracil + L-Tyrosine + S-Adenosyl-L-methionine <=> 5-Amino-5-(4-hydroxybenzyl)-6-(D-ribitylimino)-5,6-dihydrouracil + Iminoglycine + L-Methionine + 5'-Deoxyadenosine (R12161, EC 2.5.1.147). Catalysed by FO synthase: RM788_21350.
(2) 5-Amino-5-(4-hydroxybenzyl)-6-(D-ribitylimino)-5,6-dihydrouracil <=> 7,8-Didemethyl-8-hydroxy-5-deazariboflavin. 5-Amino-5-(4-hydroxybenzyl)-6-(D-ribitylimino)-5,6-dihydrouracil + S-Adenosyl-L-methionine <=> 7,8-Didemethyl-8-hydroxy-5-deazariboflavin + Ammonia + L-Methionine + 5'-Deoxyadenosine (R12162, EC 4.3.1.32). Catalysed by FO synthase: RM788_21350.
(3) New starting compound: (2S)-2-Phospholactate <=> (2S)-Lactyl-2-diphospho-5'-guanosine. (2S)-2-Phospholactate + GTP <=> (2S)-Lactyl-2-diphospho-5'-guanosine + Diphosphate (R09397, EC 2.7.7.68). Catalysed by 2-phospho-L-lactate/phosphoenolpyruvate guanylyltransferase: cofC (RM788_17230).
(4) (2S)-Lactyl-2-diphospho-5'-guanosine + 7,8-Didemethyl-8-hydroxy-5-deazariboflavin <=> Coenzyme F420-0. 7,8-Didemethyl-8-hydroxy-5-deazariboflavin + (2S)-Lactyl-2-diphospho-5'-guanosine <=> Coenzyme F420-0 + GMP (R09398, EC 2.7.8.28). Catalysed by LPPG:FO 2-phospho-L-lactate transferase: cofD (RM788_20700).
(5) Coenzyme F420-0 <=> Coenzyme F420-1. Coenzyme F420-0 + GTP + L-Glutamate <=> Coenzyme F420-1 + GDP + Orthophosphate (R09399, EC 6.3.2.31). Catalysed by dehydro coenzyme F420 reductase / coenzyme F420-0:L-glutamate ligase / coenzyme F420-1:gamma-L-glutamate ligase: RM788_20705.
(6) Coenzyme F420-1 <=> Coenzyme F420. Coenzyme F420-1 + GTP + L-Glutamate <=> Coenzyme F420 + GDP + Orthophosphate (R09400, EC 6.3.2.34). Catalysed by dehydro coenzyme F420 reductase / coenzyme F420-0:L-glutamate ligase / coenzyme F420-1:gamma-L-glutamate ligase: RM788_20705.

## Trans-cinnamate degradation, trans-cinnamate => acetyl-CoA (module M00545, partly present)
(1) trans-Cinnamate <=> cis-3-(3-Carboxyethenyl)-3,5-cyclohexadiene-1,2-diol. trans-Cinnamate + Oxygen + NADH + H+ <=> cis-3-(3-Carboxyethenyl)-3,5-cyclohexadiene-1,2-diol + NAD+ (R06783, EC 1.14.12.19). Catalysed by 3-phenylpropionate/trans-cinnamate dioxygenase ferredoxin reductase component: RM788_31380; 3-phenylpropionate/trans-cinnamate dioxygenase ferredoxin component: RM788_37515, RM788_39935.
(2) cis-3-(3-Carboxyethenyl)-3,5-cyclohexadiene-1,2-diol <=> trans-2,3-Dihydroxycinnamate. Reaction R06785. No gene is listed for this step.
(3) From the substrate of step 1: trans-Cinnamate => trans-3-Hydroxycinnamate. Reaction R06781. No gene is listed for this step.
(4) trans-3-Hydroxycinnamate <=> trans-2,3-Dihydroxycinnamate. Reaction R06787. No gene is listed for this step.
(5) trans-2,3-Dihydroxycinnamate <=> 2-Hydroxy-6-ketononatrienedioate. trans-2,3-Dihydroxycinnamate + Oxygen <=> 2-Hydroxy-6-ketononatrienedioate (R06788, EC 1.13.11.16). Catalysed by 2,3-dihydroxyphenylpropionate 1,2-dioxygenase: RM788_13220.
(6) 2-Hydroxy-6-ketononatrienedioate <=> 2-Hydroxy-2,4-pentadienoate. 2-Hydroxy-6-ketononatrienedioate + H2O <=> 2-Hydroxy-2,4-pentadienoate + Fumarate (R06789, EC 3.7.1.14). Catalysed by 2-hydroxy-6-oxonona-2,4-dienedioate hydrolase: RM788_13215.
(7) 2-Hydroxy-2,4-pentadienoate <=> 4-Hydroxy-2-oxopentanoate. 2-Hydroxy-2,4-pentadienoate + H2O <=> 4-Hydroxy-2-oxopentanoate (R02601, EC 4.2.1.80). Catalysed by 2-keto-4-pentenoate hydratase: RM788_13225.
(8) 4-Hydroxy-2-oxopentanoate <=> Acetaldehyde. Acetaldehyde + Pyruvate <=> 4-Hydroxy-2-oxopentanoate (R00750, EC 4.1.3.39). Catalysed by 4-hydroxy 2-oxovalerate aldolase: RM788_04360, dmpG (RM788_13235).
(9) Acetaldehyde <=> Acetyl-CoA. Acetaldehyde + CoA + NAD+ <=> Acetyl-CoA + NADH + H+ (R00228, EC 1.2.1.10). Catalysed by acetaldehyde dehydrogenase: RM788_13230.

## Ectoine biosynthesis, aspartate => ectoine (module M00033, partly present)
(1) L-Aspartate <=> 4-Phospho-L-aspartate. ATP + L-Aspartate <=> ADP + 4-Phospho-L-aspartate (R00480, EC 2.7.2.4). Catalysed by aspartate kinase: RM788_26450.
(2) 4-Phospho-L-aspartate <=> L-Aspartate 4-semialdehyde. L-Aspartate 4-semialdehyde + Orthophosphate + NADP+ <=> 4-Phospho-L-aspartate + NADPH + H+ (R02291, EC 1.2.1.11). Catalysed by aspartate-semialdehyde dehydrogenase: RM788_26455.
(3) L-Aspartate 4-semialdehyde <=> L-2,4-Diaminobutanoate. L-Glutamate + L-Aspartate 4-semialdehyde <=> 2-Oxoglutarate + L-2,4-Diaminobutanoate (R06977, EC 2.6.1.76). Catalysed by L-2,4-diaminobutyrate transaminase: RM788_47240.
(4) L-2,4-Diaminobutanoate <=> N(gamma)-Acetyldiaminobutyrate. Reaction R06978. No gene is listed for this step.
(5) N(gamma)-Acetyldiaminobutyrate <=> Ectoine. N(gamma)-Acetyldiaminobutyrate <=> H2O + Ectoine (R06979, EC 4.2.1.108). Catalysed by L-ectoine synthase: RM788_50250, RM788_51360.

## Assimilatory nitrate reduction, nitrate => ammonia (module M00531, partly present)
(1) Nitrate <=> Nitrite. Nitrite + Acceptor + H2O <=> Nitrate + Reduced acceptor (R00798, EC 1.7.99.-). Catalysed by assimilatory nitrate reductase electron transfer subunit: RM788_30290; assimilatory nitrate reductase catalytic subunit: RM788_30285.
(2) Nitrite <=> Ammonia. Ammonia + 3 NAD+ + 2 H2O <=> Nitrite + 3 NADH + 3 H+ (R00787, EC 1.7.1.15). Catalysed by nitrite reductase (NADH) large subunit: nirB (RM788_30305); nitrite reductase (NADH) small subunit: nirD (RM788_30310).

## Catechol ortho-cleavage, catechol => 3-oxoadipate (module M00568, partly present)
(1) Catechol <=> cis,cis-Muconate. Catechol + Oxygen <=> cis,cis-Muconate (R00817, EC 1.13.11.1). Catalysed by catechol 1,2-dioxygenase: RM788_46705.
(2) cis,cis-Muconate <=> (S)-5-Oxo-2,5-dihydrofuran-2-acetate. Reaction R06989. No gene is listed for this step.
(3) (S)-5-Oxo-2,5-dihydrofuran-2-acetate <=> 2-Oxo-2,3-dihydrofuran-5-acetate. Reaction R06990. No gene is listed for this step.
(4) 2-Oxo-2,3-dihydrofuran-5-acetate <=> 3-Oxoadipate. 2-Oxo-2,3-dihydrofuran-5-acetate + H2O <=> 3-Oxoadipate (R02991, EC 3.1.1.24). Catalysed by 3-oxoadipate enol-lactonase: RM788_08975, pcaD (RM788_40355).

## Further reactions
  Acetyl-CoA <=> Malonyl-CoA. ATP + Acetyl-CoA + HCO3- <=> ADP + Orthophosphate + Malonyl-CoA (R00742, EC 6.4.1.2). Catalysed by acetyl-CoA/propionyl-CoA/long-chain acyl-CoA carboxylase, biotin carboxylase, biotin carboxyl carrier protein: RM788_20980.
  3-Hydroxypropionyl-CoA <=> Propenoyl-CoA. 3-Hydroxypropionyl-CoA <=> Propenoyl-CoA + H2O (R03045, EC 4.2.1.17). Catalysed by enoyl-CoA hydratase: RM788_08130, RM788_17755, RM788_22665, RM788_38980; 3-hydroxyacyl-CoA dehydrogenase / enoyl-CoA hydratase / 3-hydroxybutyryl-CoA epimerase: RM788_15300.
  Propanoyl-CoA <=> (S)-Methylmalonyl-CoA. ATP + Propanoyl-CoA + HCO3- <=> ADP + Orthophosphate + (S)-Methylmalonyl-CoA (R01859, EC 6.4.1.3). Catalysed by acetyl-CoA/propionyl-CoA/long-chain acyl-CoA carboxylase, biotin carboxylase, biotin carboxyl carrier protein: RM788_20980; propionyl-CoA/long-chain acyl-CoA carboxylase carboxyl transferase subunit: RM788_20940.
  (S)-Methylmalonyl-CoA <=> (R)-Methylmalonyl-CoA. (R)-Methylmalonyl-CoA <=> (S)-Methylmalonyl-CoA (R02765, EC 5.1.99.1). Catalysed by methylmalonyl-CoA/ethylmalonyl-CoA epimerase: mce (RM788_17975).
  (R)-Methylmalonyl-CoA <=> Succinyl-CoA (R00833, EC 5.4.99.2). Catalysed by methylmalonyl-CoA mutase: scpA (RM788_21070), RM788_21075.
  Catechol <=> 2-Hydroxymuconate semialdehyde. Catechol + Oxygen <=> 2-Hydroxymuconate semialdehyde (R00816, EC 1.13.11.2). Catalysed by catechol 2,3-dioxygenase: RM788_47170.
  2-Hydroxymuconate <=> gamma-Oxalocrotonate (R03966, EC 5.3.2.6). Catalysed by 4-oxalocrotonate tautomerase: RM788_22455, RM788_51415.
  4-Methylcatechol <=> 2-Hydroxy-5-methyl-cis,cis-muconic semialdehyde. 4-Methylcatechol + Oxygen <=> 2-Hydroxy-5-methyl-cis,cis-muconic semialdehyde (R05295, EC 1.13.11.2). Catalysed by catechol 2,3-dioxygenase: RM788_47170.
  2-Hydroxy-5-methyl-cis,cis-muconate <=> 2-Oxo-5-methyl-cis-muconate (R05389, EC 5.3.2.6). Catalysed by 4-oxalocrotonate tautomerase: RM788_22455, RM788_51415.
